Methionine and cysteine metabolism in Escherichia coli TW00353
Subsystem of AGORA2 Escherichia coli TW00353, a genome-scale metabolic model of Escherichia coli TW00353, version 2.01. It holds 20 reactions and 22 genes.

1. Methyltransferase, EC 2.1.1.-
   5 Methyltetrahydropteroyltri L glutamate + S-Adenosyl-L-homocysteine + H+ <-> S-Adenosyl-L-methionine + Tetrahydropteroyltri L glutamate  (cytosol)
   Genes: BD92_RS03150

2. S-adenosylhomocysteine nucleosidase reversible, EC 3.2.2.9
   S-Adenosyl-L-homocysteine + H2O <-> Adenine + S-Ribosyl-L-homocysteine  (cytosol)
   Genes: BD92_RS21695 and BD92_RS21695

3. S-ribosylhomocysteine cleavage enzyme, EC 4.4.1.21
   S-Ribosyl-L-homocysteine -> 4,5-dihydroxy-2,3-pentanedione + L-homocysteine  (cytosol)
   Genes: BD92_RS09090

4. Cystathionine Beta-Synthase, EC 4.2.1.22
   L-homocysteine + L-serine -> L-cystathionine + H2O  (cytosol)
   Genes: 1005564.3.2804_5.peg or 1005564.3.2812_7.peg

5. cystathionine b-lyase, EC 4.4.1.8
   L-cystathionine + H2O -> L-homocysteine + Ammonium + Pyruvate  (cytosol)
   Genes: 1005564.3.3464_18.peg

6. Methionine Synthase, EC 2.1.1.13
   5-Methyltetrahydrofolate + L-homocysteine -> H+ + L-methionine + 5,6,7,8-Tetrahydrofolate  (cytosol)
   Genes: 1005564.3.4566.peg

7. Methionine Adenosyltransferase, EC 2.5.1.6
   ATP + H2O + L-methionine -> S-Adenosyl-L-methionine + phosphate + Diphosphate  (cytosol)
   Genes: BD92_RS07860

8. L-methionine-S-oxide reductase, reversible, EC 1.8.4.13, 1.8.4.14
   L-Methionine Sulfoxide + Reduced thioredoxin <-> H2O + L-methionine + Oxidized thioredoxin  (cytosol)
   Genes: BD92_RS01290

9. cysteine synthase (Thiosulfate), EC 2.5.1.47
   O-Acetyl-L-serine + Reduced thioredoxin + thiosulfate(2-) <-> Acetate + L-cysteine + H+ + Sulfite + Oxidized thioredoxin  (cytosol)
   Genes: BD92_RS10305

10. Cysteine Desulfhydrase, EC 4.4.1.1
   L-cysteine + H2O -> Hydrogen sulfide + Ammonium + Pyruvate  (cytosol)
   Genes: BD92_RS07305

11. cysteine synthase, EC 2.5.1.47
   O-Acetyl-L-serine + Hydrogen sulfide -> Acetate + L-cysteine + H+  (cytosol)
   Genes: 1005564.3.2804_5.peg or 1005564.3.2812_7.peg

12. O-Acetyl-L-homoserine succinate-lyase (adding cysteine), EC 2.5.1.48
   O-Acetyl-L-homoserine + L-cysteine -> Acetate + L-cystathionine + H+  (cytosol)
   Genes: 1005564.3.4487.peg

13. O-succinylhomoserine lyase reversible, EC 4.2.99.9
   L-cysteine + O-Succinyl-L-homoserine <-> L-cystathionine + H+ + Succinate  (cytosol)
   Genes: BD92_RS02540

14. O-succinylhomoserine lyase (elimination), reversible, EC 4.2.99.9
   H2O + O-Succinyl-L-homoserine <-> 2-Oxobutanoate + H+ + Ammonium + Succinate  (cytosol)
   Genes: BD92_RS02540

15. 5 methyltetrahydropteroyltriglutamate homocysteine S methyltransferase, EC 2.1.1.14
   5 Methyltetrahydropteroyltri L glutamate + L-homocysteine -> L-methionine + Tetrahydropteroyltri L glutamate  (cytosol)
   Genes: 1005564.3.4349_18.peg

16. homoserine O-succinyltransferase, EC 2.3.1.46
   L-homoserine + Succinyl-CoA -> CoA + O-Succinyl-L-homoserine  (cytosol)
   Genes: 1005564.3.4559.peg

17. RE3009C
   Phosphoadenosine phosphosulfate + Reduced thioredoxin -> 2 H+ + adenosine 3,5-bismonophosphate(4-) + Sulfite + Oxidized thioredoxin  (cytosol)
   Genes: BD92_RS08750 and unknown gene

18. Serine acetyltransferase (EC 2.3.1.30)
   Acetyl-CoA + L-serine -> O-Acetyl-L-serine + CoA  (cytosol)
   Genes: 1005564.3.4124_1.peg or 1005564.3.530_4.peg

19. 2-keto-4-methylthiobutyrate transamination, EC 2.6.1.5, 2.6.1.57
   2-keto-4-methylthiobutyrate + L-glutamate -> 2-Oxoglutarate + L-methionine  (cytosol)
   Genes: BD92_RS19645

20. L-Serine Ammonia-Lyase Ec:4.3.1.17
   L-serine -> Ammonium + Pyruvate  (cytosol)
   Genes: (BD92_RS13420 or BD92_RS06820 or BD92_RS08575) and (BD92_RS13420 or BD92_RS06820 or BD92_RS08575)

Genes: BD92_RS03150, BD92_RS21695, BD92_RS07305, 1005564.3.2804_5.peg, 1005564.3.2812_7.peg, BD92_RS10305, 1005564.3.3464_18.peg, 1005564.3.4559.peg, BD92_RS07860, 1005564.3.4487.peg, 1005564.3.4566.peg, BD92_RS01290, 1005564.3.4349_18.peg, BD92_RS08750, BD92_RS09090, 1005564.3.4124_1.peg, 1005564.3.530_4.peg, BD92_RS02540, BD92_RS19645, BD92_RS13420, BD92_RS06820, BD92_RS08575